One subsystem of metaCycRxns (SysBioChalmers/RAVEN), a genome-scale metabolic model of an organism or community that the file does not name: 7 reactions.

1. (R)-2-Methyl-3-oxopropanoyl-CoA CoA-carbonylmutase, EC 5.4.99.2
   L-methylmalonyl-CoA ⇌ Succinyl-CoA

2. Propanoyl-CoA: succinate CoA-transferase
   Propionyl-CoA + Succinate ⇌ Propionate + Succinyl-CoA

3. (R)-2-Methyl-3-oxopropanoyl-CoA 2-epimerase, EC 5.1.99.1
   L-methylmalonyl-CoA ⇌ D-methylmalonyl-CoA

4. (S)-2-Methyl-3-oxopropanoyl-CoA:pyruvate carboxyltransferase, EC 2.1.3.1
   D-methylmalonyl-CoA + Pyruvate ⇌ Oxaloacetate + Propionyl-CoA

5. (S)-malate:NAD+ oxidoreductase, EC 1.1.1.37
   L-Malate + NAD ⇌ NADH + Oxaloacetate + H+

6. (S)-Malate hydro-lyase, EC 4.2.1.2
   L-Malate ⇌ Fumarate + H2O

7. FRD, EC 1.3.5.4
   Fumarate + MQH2 ⇌ Menaquinones + Succinate

Subsystem: pyruvate fermentation to propanoate I